One subsystem of AGORA 1.03 Agrobacterium tumefaciens F2, a genome-scale metabolic model of Agrobacterium tumefaciens F2: 14 reactions and 13 genes.

- D-ribulose 5-phosphate(2-) => 3,4-dihydroxy-2-butanone 4-phosphate + Formate + H+ in the cytosol. 3,4-Dihydroxy-2-butanone-4-phosphate synthase (EC 4.1.99.12), encoded by 1050720.3.peg.1363 or 1050720.3.peg.1922.
- 4-(1-D-Ribitylamino)-5-aminouracil + 3,4-dihydroxy-2-butanone 4-phosphate => 6,7-Dimethyl-8-(1-D-ribityl)lumazine + 2 H2O + phosphate in the cytosol. riboflavin synthase (EC 2.5.1.78, 2.5.1.9), no gene assigned.
- 2 6,7-Dimethyl-8-(1-D-ribityl)lumazine => 4-(1-D-Ribitylamino)-5-aminouracil + Riboflavin in the cytosol. riboflavin synthase (EC 2.5.1.9), encoded by 1050720.3.peg.2662.
- H+ + NADH + Riboflavin => NAD+ + Reduced riboflavin in the cytosol. flavin reductase (NAD) (EC 1.5.1.36, 1.5.1.41), encoded by g.23531.CDS.1614.
- ATP + Riboflavin => ADP + FMN + H+ in the cytosol. Riboflavin Kinase (EC 2.7.1.26), encoded by 1050720.3.peg.1294.
- ATP + FMN + H+ => FAD + Diphosphate in the cytosol. FMN Adenylyltransferase (EC 2.7.7.2), encoded by 1050720.3.peg.1294.
- 4 Fe2+ + 4 H+ + O2 => 4 Fe3+ + 2 H2O in the cytosol. Ferroxidase (EC 1.16.3.1), encoded by g.23531.CDS.544.
- GTP + 3 H2O => 2,5-Diamino-6-hydroxy-4-(5-phosphoribosylamino)-pyrimidine + Formate + 2 H+ + Diphosphate in the cytosol. GTP cyclohydrolase II, encoded by g.23531.CDS.1250.
- 2,5-Diamino-6-hydroxy-4-(5-phosphoribosylamino)-pyrimidine + H2O + H+ => 5-Amino-6-(5-phosphoribosylamino)uracil + Ammonium in the cytosol. diaminohydroxyphosphoribosylaminopyrimidine deaminase, encoded by (g.23531.CDS.2067 and g.23531.CDS.2067) or g.23531.CDS.1137.
- 5-Amino-6-(5-phosphoribosylamino)uracil + H+ + NADPH => 5-Amino-6-(5-phosphoribitylamino)uracil + NADP+ in the cytosol. 5-amino-6-(5-phosphoribosylamino)uracil reductase (EC 1.1.1.193), encoded by 1050720.3.peg.2663.
- GTP + 3 H2O => 2,5-Diamino-6-(ribosylamino)-4-(3H)-pyrimidinone 5-phosphate + Formate + 2 H+ + Diphosphate in the cytosol. GTP cyclohydrolase II (25drapp) (EC 3.5.4.25), encoded by 1050720.3.peg.1363.
- 2,5-Diamino-6-(ribosylamino)-4-(3H)-pyrimidinone 5-phosphate + H2O + H+ => 5-Amino-6-(5-phosphoribosylamino)uracil + Ammonium in the cytosol. diaminohydroxyphosphoribosylaminopryrimidine deaminase (25drapp) (EC 3.5.4.26), encoded by 1050720.3.peg.2663 or 1050720.3.peg.4128.
- ATP + GTP => AMP + Guanosine 3-diphosphate 5-triphosphate + H+ in the cytosol. GTP diphosphokinase (EC 2.7.6.5), encoded by g.23531.CDS.2210.
- H2O + NMN => phosphate + N-Ribosylnicotinamide in the cytosol. 5-Nucleotidase (dTMP) (EC 3.1.3.35, 3.1.3.5, 3.1.3.89), encoded by g.23531.CDS.3794.

Subsystem: Vitamin B2 metabolism